Reactions with no subsystem in an organism or community that the file does not name (part 5 of 8)
Subsystem of Model Exported from COBRA Toolbox (Chao-NNU/Botrytis-cinerea-model), a genome-scale metabolic model of an organism or community that the file does not name. It holds 1523 reactions and 904 genes.

777. (1.4.1.13|1.4.7.1|3.5.1.2|3.5.1.38|4.3.3.6|6.3.4.2|6.3.5.2|6.3.5.4|6.3.5.5), EC 1.4.1.14, 4.3.2.10, 6.3.5.13
   L-glutamine zwitterion + H2O -> L-glutamate + ammonium  (cytosol)
   Genes: BCIN_12g04860 or BCIN_01g05550 or BCIN_01g06930

778. (3.6.1.5|3.6.5.1|3.6.5.2|3.6.5.3|3.6.5.4|3.6.5.5|3.6.5.6)
   GTP(4-) + H2O -> GDP(3-) + H+ + phosphate  (cytosol)
   Genes: BCIN_02g02630

779. GTP 7.8-8.9-dihydrolase (diphosphate-forming) (3.5.4.25)
   GTP(4-) + 3 H2O -> 2,5-diamino-4-hydroxy-6-(5-phosphonatoribosylamino)pyrimidine + formate + 2 H+ + diphosphate(3-)  (cytosol)
   Genes: BCIN_14g00200

780. GTP 7,8-8,9-dihydrolase(3.5.4.16)
   GTP(4-) + H2O -> 7,8-dihydroneopterin 3'-triphosphate(4-) + formate + H+  (cytosol)
   Genes: BCIN_02g03810 or BCIN_03g00960

781. 7,8-dihydroneopterin 3'-triphosphate diphosphohydrolase (3.6.1.67)
   7,8-dihydroneopterin 3'-triphosphate(4-) + H2O -> 7,8-dihydroneopterin 3'-phosphate(2-) + H+ + diphosphate(3-)  (cytosol)
   Genes: BCIN_10g02660

782. Folate biosynthesis, EC 3.6.1.-
   7,8-dihydroneopterin 3'-phosphate(2-) + H2O -> 7,8-dihydroneopterin + phosphate  (cytosol)

783. 7,8-dihydroneopterin glycolaldehyde-lyase [6-(hydroxymethyl)-7,8-dihydropterin-forming] (4.1.2.25)
   7,8-dihydroneopterin -> 2-amino-6-(hydroxymethyl)-7,8-dihydropteridin-4-one + glycolaldehyde  (cytosol)
   Genes: BCIN_11g03640

784. 7,8-dihydroneopterin-3'-triphosphate phosphohydrolase (alkaline optimum) (3.6.1.-), EC 3.1.3.1, 3.1.3.54, 3.1.7.6
   7,8-dihydroneopterin 3'-triphosphate(4-) + 3 H2O -> 7,8-dihydroneopterin + 2 H+ + 3 phosphate  (cytosol)
   Genes: BCIN_07g04960

785. L-lysine:tRNALys ligase (AMP-forming) (6.1.1.6)
   ATP(4-) + L-lysinium + TRNA(Lys) -> AMP(2-) + Lys-tRNA(Lys) + diphosphate(3-)  (cytosol)
   Genes: BCIN_05g07130 or BCIN_16g00430

786. 5.10-Methylenetetrahydrofolate:dUMP C-methyltransferase (2.1.1.45)
   dUMP(2-) + (6R)-5,10-methylenetetrahydrofolate(2-) -> dihydrofolate(2-) + dTMP(2-)  (cytosol)
   Genes: BCIN_12g02550

787. 1-(5-phospho-D-ribosyl)-5-amino-4-imidazolecarboxylate carboxy-lyase (4.1.1.21)
   5-amino-1-(5-phosphonato-D-ribosyl)imidazol-3-ium + ATP(4-) + CO2 + H2O -> 5-amino-1-(5-phosphonato-D-ribosyl)imidazolium-4-carboxylate(2-) + ADP(3-) + 2 H+ + phosphate  (cytosol)
   Genes: BCIN_07g01690

788. phosphoribosylaminoimidazole carboxylase (4.1.1.21)
   5-amino-1-(5-phosphonato-D-ribosyl)imidazol-3-ium + CO2 <-> 5-amino-1-(5-phosphonato-D-ribosyl)imidazolium-4-carboxylate(2-) + H+  (cytosol)
   Genes: BCIN_07g01690

789. (R)-2-hydroxybutane-1,2,4-tricarboxylate hydro-lyase (4.2.1.114|4.2.1.-)
   (2R)-homocitrate(3-) -> but-1-ene-1,2,4-tricarboxylate + H2O  (cytosol)
   Genes: BCIN_06g05270

790. Homoisocitrate hydro-lyase (4.2.1.36|4.2.1.114)
   but-1-ene-1,2,4-tricarboxylate + H2O -> (-)-homoisocitrate(3-)  (cytosol)
   Genes: BCIN_06g05270

791. sterol O-acyltransferase (2.3.1.26)
   acyl-CoA + 2 H+ + zymosterol -> coenzyme A(4-) + zymosterol ester  (cytosol)
   Genes: BCIN_10g05780

792. sterol estarase (3.1.1.13)
   H2O + zymosterol ester -> fatty acid + zymosterol  (cytosol)
   Genes: BCIN_08g02730

793. adenosine 3'.5'-bisphosphate.sulfite:oxidized-thioredoxin oxidoreductase (3'-phosphoadenosine-5'-phosphosulfate -forming) (1.8.4.8)
   3'-phosphonato-5'-adenylyl sulfate(4-) + reduced thioredoxin -> 2 H+ + adenosine 3',5'-bismonophosphate(4-) + sulfite + oxidized thioredoxin  (cytosol)
   Genes: BCIN_01g04230

794. adenosine-3'.5'-bisphosphate 3'-phosphohydrolase (3.1.3.7)
   H2O + adenosine 3',5'-bismonophosphate(4-) -> AMP(2-) + phosphate  (cytosol)
   Genes: BCIN_13g01730

795. (2.4.2.8|2.4.2.22)
   5-O-phosphonato-alpha-D-ribofuranosyl diphosphate(5-) + 9H-xanthine -> diphosphate(3-) + 5'-xanthylate(2-)  (cytosol)
   Genes: BCIN_11g02690 or BCIN_01g06700 or BCIN_06g01680

796. Xanthosine-5'-phosphate:ammonia ligase (AMP-forming) (6.3.5.2)
   ATP(4-) + ammonium + 5'-xanthylate(2-) -> AMP(2-) + GMP(2-) + 2 H+ + diphosphate(3-)  (cytosol)
   Genes: BCIN_12g00190

797. xanthosine 5'-phosphate phosphohydrolase (3.1.3.5)
   H2O + 5'-xanthylate(2-) -> phosphate + xanthosine  (cytosol)
   Genes: BCIN_14g00760

798. GMP:diphosphate 5-phospho-D-ribosyltransferase (2.4.2.7|2.4.2.8|2.4.2.22)
   guanine + 5-O-phosphonato-alpha-D-ribofuranosyl diphosphate(5-) -> GMP(2-) + diphosphate(3-)  (cytosol)
   Genes: BCIN_11g02690 or BCIN_01g06700 or BCIN_06g01680

799. 1-(5-phospho-D-ribosyl)-ATP:diphosphate phospho-D-ribosyl-transferase (2.4.2.17)
   ATP(4-) + 5-O-phosphonato-alpha-D-ribofuranosyl diphosphate(5-) -> diphosphate(3-) + 1-(5-phospho-beta-D-ribosyl)-ATP(6-)  (cytosol)
   Genes: BCIN_01g09740

800. Phosphoribosyl-ATP pyrophosphohydrolase (3.6.1.31)
   H2O + 1-(5-phospho-beta-D-ribosyl)-ATP(6-) -> H+ + diphosphate(3-) + 1-(5-phosphonato-beta-D-ribosyl)-5'-AMP(4-)  (cytosol)
   Genes: BCIN_05g05260

801. 1-(5-phospho-D-ribosyl)-AMP 1.6-hydrolase (3.5.4.19)
   H2O + 1-(5-phosphonato-beta-D-ribosyl)-5'-AMP(4-) -> 1-(5-phospho-beta-D-ribosyl)-5-[(5-phospho-beta-D-ribosylamino)methylideneamino]imidazole-4-carboxamide(4-)  (cytosol)

802. N-(5'-phospho-D-ribosylformimino)-5-amino-1- (5''-phospho-D-ribosyl)-4-imidazolecarboxamide ketol-isomerase (5.3.1.16)
   1-(5-phospho-beta-D-ribosyl)-5-[(5-phospho-beta-D-ribosylamino)methylideneamino]imidazole-4-carboxamide(4-) -> 5-[(5-phospho-1-deoxy-D-ribulos-1-ylimino)methylamino]-1-(5-phospho-beta-D-ribosyl)imidazole-4-carboxamide(4-)  (cytosol)
   Genes: BCIN_10g04700

803. sterol estarase (3.1.1.13)
   ergosterol ester + H2O -> ergosterol + fatty acid  (cytosol)
   Genes: BCIN_08g02730

804. Hypoxanthine:oxygen oxidoreductase (1.17.3.2)
   H2O + hypoxanthine + dioxygen -> hydrogen peroxide + 9H-xanthine  (cytosol)
   Genes: BCIN_12g02310 or BCIN_14g05060

805. Xanthine:oxygen oxidoreductase (1.17.3.2)
   H2O + dioxygen + 9H-xanthine -> hydrogen peroxide + 2 H+ + Urate C5H4N4O3  (cytosol)
   Genes: BCIN_12g02310 or BCIN_14g05060

806. glutathione gamma-glutamylaminopeptidase (3.4.19.13)
   reduced glutathione + H2O -> L-cysteinylglycine zwitterion + L-glutamate + H+  (cytosol)
   Genes: BCIN_09g02910 or BCIN_09g07010 or BCIN_04g06770

807. ATP:nicotinamide-nucleotide adenylyltransferase (2.7.7.1|2.7.7.18)
   ATP(4-) + H+ + nicotinate D-ribonucleotide(2-) -> deamido-NAD(2-) + diphosphate(3-)  (cytosol)
   Genes: BCIN_15g03160

808. adenylate kinase (2.7.4.3)
   dAMP(2-) + dATP(4-) -> 2 dADP(3-)  (cytosol)
   Genes: BCIN_05g03250 or BCIN_02g02610 or BC1G_02463

809. (3.6.1.15)
   dATP(4-) + H2O -> dADP(3-) + H+ + phosphate  (cytosol)
   Genes: BCIN_03g03440

810. (3.6.1.5)
   dATP(4-) + 2 H2O -> dAMP(2-) + 2 H+ + 2 diphosphate(3-)  (cytosol)
   Genes: BCIN_12g02700

811. ATP:dAMP phosphotransferase (2.7.4.3|2.7.4.11)
   ATP(4-) + dAMP(2-) -> ADP(3-) + dADP(3-)  (cytosol)
   Genes: BCIN_05g03250 or BCIN_02g02610 or BC1G_02463

812. dATP:D-glucosamine 6-phosphotransferase (2.7.1.1)
   dATP(4-) + D-glucosamine(1+) -> dADP(3-) + alpha-D-glucosamine 6-phosphate + H+  (cytosol)
   Genes: BCIN_01g07660

813. β-D-mannosyl phosphomycoketide biosynthesis, EC 2.3.1.295
   32 H+ + Heptanoyl-COA + 5 malonyl-CoA(5-) + 5 (S)-Methylmalonyl-CoA + 22 NADPH(4-) -> 10 CO2 + 10 coenzyme A(4-) + 11 H2O + 22 NADP(3-)  (cytosol)
   Genes: BCIN_02g08770

814. aloin biosynthesis, EC 2.3.1.-
   8 H+ + 8 malonyl-CoA(5-) -> 8 CO2 + 8 coenzyme A(4-)  (cytosol)
   Genes: BCIN_11g02700

815. furaquinocin biosynthesis, EC 2.3.1.233
   5 H+ + 5 malonyl-CoA(5-) -> 5 CO2 + 5 coenzyme A(4-) + H2O + (6S)-5,6,7,8-tetrahydrofolate  (cytosol)
   Genes: BCIN_14g00600

816. UTP phosphohydrolase (3.6.1.5|3.6.1.39)
   H2O + UTP(4-) -> H+ + phosphate + UDP(3-)  (cytosol)
   Genes: BCIN_12g02700

817. dTTP nucleotidohydrolase (3.6.1.5)
   dTTP(4-) + H2O -> dTDP(3-) + H+ + phosphate  (cytosol)
   Genes: BCIN_12g02700

818. dUTP nucleotidohydrolase (3.6.1.9|3.6.1.19|3.6.1.23)
   dUTP(4-) + H2O -> dUMP(2-) + H+ + diphosphate(3-)  (cytosol)
   Genes: BCIN_12g01260

819. ITP phosphohydrolase (3.6.1.5)
   H2O + ITP(4-) -> H+ + IDP(3-) + phosphate  (cytosol)
   Genes: BCIN_12g02700

820. ITP:D-glucosamine 6-phosphotransferase (2.7.1.1)
   D-glucosamine(1+) + ITP(4-) -> alpha-D-glucosamine 6-phosphate + H+ + IDP(3-)  (cytosol)
   Genes: BCIN_01g07660

821. (3.6.1.17|3.6.1.40.5)
   P(1),P(4)-bis(5'-adenosyl) tetraphosphate(4-) + H2O -> AMP(2-) + ATP(4-) + 2 H+  (cytosol)
   Genes: BCIN_02g05880

822. ATP diphosphate-lyase (cyclizing; 3'.5'-cyclic-AMP-forming) (4.6.1.1)
   ATP(4-) -> 3',5'-cyclic AMP(1-) + diphosphate(3-)  (cytosol)
   Genes: BCIN_15g02590

823. adenosine 3'.5'-phosphate 5'-nucleotidohydrolase (3.1.4.17|3.1.4.53)
   3',5'-cyclic AMP(1-) + H2O -> AMP(2-) + H+  (cytosol)
   Genes: BCIN_02g03780

824. 5-oxo-L-proline amidohydrolase (ATP-hydrolysing) (3.5.2.9)
   5-oxo-L-prolinate + ATP(4-) + 2 H2O -> ADP(3-) + L-glutamate + H+ + phosphate  (cytosol)
   Genes: BCIN_07g00230 or BCIN_04g01040

825. 5-Diphosphoinositol pentakisphosphate diphosphohydrolase(2.7.4.21|2.7.4.24|3.6.1.52|3.6.1.60)
   ATP(4-) + 1D-myo-Inositol 1,3,4,5,6-pentakisphosphate -> ADP(3-) + H+ + myo-inositol hexakisphosphate(12-)  (cytosol)
   Genes: BCIN_14g04700

826. multiple inositol-polyphosphate phosphatase (3.1.3.62|3.1.3.26)
   H2O + myo-inositol hexakisphosphate(12-) -> 1D-myo-Inositol 1,3,4,5,6-pentakisphosphate + phosphate  (cytosol)
   Genes: BCIN_07g04510

827. ATP:1D-myo-inositol-hexakisphosphate 5-phosphotransferase (2.7.4.21)
   ATP(4-) + myo-inositol hexakisphosphate(12-) -> ADP(3-) + 5-diphospho-1D-myo-inositol pentakisphosphate  (cytosol)
   Genes: BCIN_13g03840

828. multiple inositol-polyphosphate phosphatase (3.1.3.62|3.1.3.26)
   H2O + 5-diphospho-1D-myo-inositol pentakisphosphate -> H+ + myo-inositol hexakisphosphate(12-) + phosphate  (cytosol)
   Genes: BCIN_07g04510

829. ATP:1D-myo-inositol 1-diphosphate 2.3.4.5.6-pentakisphosphate 5-phosphotransferase (2.7.4.21)
   ATP(4-) + H+ + 1-diphospho-1D-myo-inositol 2,3,4,5,6-pentakisphosphate(13-) -> ADP(3-) + 1,5-bis(diphospho)-1D-myo-inositol 2,3,4,6-tetrakisphosphate(13-)  (cytosol)
   Genes: BCIN_13g03840

830. (3.6.1.52)
   H2O + 1,5-bis(diphospho)-1D-myo-inositol 2,3,4,6-tetrakisphosphate(13-) -> 2 H+ + phosphate + 1-diphospho-1D-myo-inositol 2,3,4,5,6-pentakisphosphate(13-)  (cytosol)
   Genes: BCIN_14g04700

831. ATP:polyphosphate phosphotransferase (2.7.4.1)
   ATP(4-) + H2O -> ADP(3-) + 2 H+ + polyphosphate  (cytosol)
   Genes: BCIN_16g02520

832. polyphosphate polyphosphohydrolase (3.6.1.10), EC 3.6.1.-, 3.6.1.11
   H2O + polyphosphate -> H+ + phosphate  (cytosol)
   Genes: BCIN_11g04120

833. ATP:D-galactose 1-phosphotransferase (2.7.1.6)
   ATP(4-) + D-galactopyranose -> ADP(3-) + alpha-D-galactose 1-phosphate(2-) + H+  (cytosol)
   Genes: BCIN_11g03020

834. D-galactose-1-phosphate phosphohydrolase (3.1.3.94)
   alpha-D-galactose 1-phosphate(2-) + H2O -> D-galactopyranose + phosphate  (cytosol)
   Genes: BCIN_12g00350

835. D-Galactose:oxygen 6-oxidoreductase, EC 1.1.3.9
   D-galactopyranose + H2O + dioxygen <-> D-Galactonate + hydrogen peroxide  (cytosol)
   Genes: BCIN_09g04410 or BCIN_10g04190 or BCIN_13g05710

836. ATP:pyridoxine 5'-phosphotransferase (2.7.1.35)
   ATP(4-) + pyridoxine -> ADP(3-) + H+ + pyridoxine 5'-phosphate(2-)  (cytosol)
   Genes: BCIN_01g06330

837. Pyridoxine 5-phosphate:oxygen oxidoreductase (1.4.3.5)
   dioxygen + pyridoxine 5'-phosphate(2-) -> hydrogen peroxide + pyridoxal 5'-phosphate(2-)  (cytosol)
   Genes: BCIN_12g03520 or BCIN_15g03530 or BCIN_07g06000

838. ATP:pyridoxal 5'-phosphotransferase (2.7.1.35)
   ATP(4-) + pyridoxal -> ADP(3-) + H+ + pyridoxal 5'-phosphate(2-)  (cytosol)
   Genes: BCIN_01g06330

839. ATP:pyridoxal 5'-phosphotransferase (2.7.1.35)
   ATP(4-) + pyridoxaminium(1+) -> ADP(3-) + H+ + pyridoxamine 5'-phosphate(1-)  (cytosol)
   Genes: BCIN_01g06330

840. Pyridoxamine-5'-phosphate:oxygen oxidoreductase (deaminating) (1.4.3.5)
   H2O + dioxygen + pyridoxamine 5'-phosphate(1-) -> hydrogen peroxide + ammonium + pyridoxal 5'-phosphate(2-)  (cytosol)
   Genes: BCIN_12g03520 or BCIN_15g03530 or BCIN_07g06000

841. ATP:adenylylsulfate 3'-phosphotransferase (2.7.1.25)
   5'-adenylyl sulfate(2-) + ATP(4-) -> ADP(3-) + H+ + 3'-phosphonato-5'-adenylyl sulfate(4-)  (cytosol)
   Genes: BCIN_11g00150

842. 3'-phospho-5'-adenylyl sulfate 3'-phosphohydrolase (3.1.3.7)
   H2O + 3'-phosphonato-5'-adenylyl sulfate(4-) -> 5'-adenylyl sulfate(2-) + phosphate  (cytosol)
   Genes: BCIN_13g01730

843. ATP:N-ribosylnicotinamide 5'-phosphotransferase (2.7.1.22)
   ATP(4-) + N-ribosylnicotinamide -> ADP(3-) + H+ + NMN(-)  (cytosol)
   Genes: BCIN_15g02030

844. ATP:D-glucosamine 6-phosphotransferase (2.7.1.1|2.7.1.8)
   ATP(4-) + D-glucosamine(1+) -> ADP(3-) + alpha-D-glucosamine 6-phosphate + H+  (cytosol)
   Genes: BCIN_01g07660

845. proton leakage
   H+ (hi[m]) -> H+ (h[m])  (mitochondrion)

846. artificial
   2.52112 ergosterol -> ergosterol 1 g  (endoplasmic reticulum)

847. artificial
   0.96 ergosterol 1 g + 0.04 zymosterol -> sterol  (endoplasmic reticulum)

848. artificial
   2.52112 cholesterol -> cholesterol 1g  (endoplasmic reticulum)

849. artificial
   0.96 cholesterol 1g + 0.04 zymosterol -> sterol  (endoplasmic reticulum)

850. (5.3.3.5)
   fecosterol -> 9xi-episterol  (endoplasmic reticulum)
   Genes: BCIN_10g03150 or BCIN_15g01490 or BCIN_04g02260

851. sterol O-acyltransferase (2.3.1.26)
   acyl-CoA + 9xi-episterol + 2 H+ -> coenzyme A(4-) + episterol ester  (endoplasmic reticulum)
   Genes: BCIN_10g05780

852. D-glyceraldehyde-3-phosphate aldose-ketose-isomerase (5.3.1.1)
   glycerone phosphate <-> D-glyceraldehyde 3-phosphate(2-)  (peroxisome)
   Genes: BCIN_08g05220 or BCIN_04g00600

853. glyceraldehyde 3-phosphate phosphatase (3.1.3.-)
   D-glyceraldehyde 3-phosphate(2-) + H2O -> D-glyceraldehyde + phosphate  (peroxisome)

854. glycerol:NADP+ oxidoreductase (1.1.1.2|1.1.1.21|1.1.1.72|1.1.1.372)
   D-glyceraldehyde + H+ + NADPH(4-) -> glycerol + NADP(3-)  (peroxisome)
   Genes: BCIN_10g05550 or BCIN_06g00400 or BCIN_16g05190 or BCIN_03g04540 or BCIN_04g01370 or BCIN_11g04790 or BCIN_14g01580

855. ATP:glycerol 3-phosphotransferase (2.7.1.30)
   ATP(4-) + glycerol -> ADP(3-) + sn-glycerol 3-phosphate(2-) + H+  (peroxisome)
   Genes: BCIN_03g04090 or BCIN_09g04240

856. Succinate:CoA ligase (ADP-forming) (6.2.1.5)
   ADP(3-) + phosphate + succinyl-CoA <-> ATP(4-) + coenzyme A(4-) + succinate(2-)  (peroxisome)
   Genes: BCIN_11g03450 or BCIN_15g01380 or BCIN_10g01530

857. long-chain-fatty-acid---CoA ligase (6.2.1.3)
   ATP(4-) + coenzyme A(4-) + nonanoate -> AMP(2-) + nonanoyl-CoA + diphosphate(3-)  (peroxisome)
   Genes: BCIN_04g00760 or BCIN_07g04170 or BCIN_05g07000

858. acyl-CoA oxidase (1.3.3.6)
   nonanoyl-CoA + dioxygen -> (2E)-nonenoyl-CoA + hydrogen peroxide  (peroxisome)
   Genes: BCIN_14g02030

859. enoyl-CoA hydratase (4.2.1.17|4.2.1.74), EC 1.1.1.35, 2.3.1.16
   (2E)-nonenoyl-CoA + H2O -> (R)-3-hydroxy-nonanoyl-CoA  (peroxisome)
   Genes: BCIN_03g03940 or BCIN_12g00940 or BCIN_01g04960

860. 3-hydroxyacyl-CoA dehydrogenase (1.1.1.35|1.1.1.211), EC 2.3.1.16
   (R)-3-hydroxy-nonanoyl-CoA + NAD(1-) -> 3-oxo-nonanoyl-CoA + H+ + NADH(2-)  (peroxisome)
   Genes: BCIN_03g03940 or BCIN_12g00940 or BCIN_01g04960

861. 3-ketoacyl-CoA thiolase (2.3.1.16)
   3-oxo-nonanoyl-CoA + coenzyme A(4-) -> acetyl-CoA(4-) + heptanoyl-CoA  (peroxisome)
   Genes: BCIN_03g03940 or BCIN_12g00940 or BCIN_01g04960

862. butanoyl-CoA:acetate CoA-transferase (2.8.3.8)
   acetyl-CoA(4-) + butyrate <-> acetate + butyryl-CoA(4-)  (peroxisome)
   Genes: BCIN_14g02650

863. acetyl-CoA:glyoxylate C-acetyltransferase (thioester-hydrolysing. carboxymethyl-forming);L-Malate glyoxylate-lyase (CoA-acetylating) (2.3.3.9)
   acetyl-CoA(4-) + glyoxylate + H2O -> coenzyme A(4-) + H+ + (S)-malate  (peroxisome)
   Genes: BCIN_09g06110

864. (2.3.1.7)
   L-carnitine + propionyl-CoA(4-) <-> coenzyme A(4-) + O-propanoylcarnitine  (peroxisome)
   Genes: BCIN_02g02420 or BCIN_03g07910

865. long-chain-fatty-acid---CoA ligase (6.2.1.3)
   ATP(4-) + coenzyme A(4-) + octanoate -> AMP(2-) + octanoyl-CoA(4-) + diphosphate(3-)  (peroxisome)
   Genes: BCIN_04g00760 or BCIN_07g04170

866. acyl-CoA oxidase (1.3.3.6)
   dioxygen + octanoyl-CoA(4-) -> (2E)-octenoyl-CoA + hydrogen peroxide  (peroxisome)
   Genes: BCIN_14g02030

867. Delta3-Delta2-enoyl-CoA isomerase (5.3.3.8)
   (3E)-octenoyl-CoA <-> (2E)-octenoyl-CoA  (peroxisome)
   Genes: BCIN_16g03900 or BCIN_16g02260

868. Delta3-Delta2-enoyl-CoA isomerase (5.3.3.8)
   (3Z)-octenoyl-CoA <-> (2E)-octenoyl-CoA  (peroxisome)
   Genes: BCIN_16g03900 or BCIN_16g02260

869. enoyl-CoA hydratase (4.2.1.17|4.2.1.74), EC 1.1.1.35, 2.3.1.16
   (2E)-octenoyl-CoA + H2O + 2 H+ -> (R)-3-hydroxy-octanoyl-CoA  (peroxisome)
   Genes: BCIN_03g03940 or BCIN_12g00940 or BCIN_01g04960

870. 3-hydroxyacyl-CoA dehydrogenase (1.1.1.35|1.1.1.211), EC 2.3.1.16
   (R)-3-hydroxy-octanoyl-CoA + NAD(1-) -> 3-oxo-octanoyl-CoA + 3 H+ + NADH(2-)  (peroxisome)
   Genes: BCIN_03g03940 or BCIN_12g00940 or BCIN_01g04960

871. 3-ketoacyl-CoA thiolase (2.3.1.16)
   3-oxo-octanoyl-CoA + coenzyme A(4-) -> acetyl-CoA(4-) + hexanoyl-CoA(4-)  (peroxisome)
   Genes: BCIN_03g03940 or BCIN_12g00940 or BCIN_01g04960

872. Acetyl-CoA:carnitine O-acetyltransferase (2.3.1.7)
   acetyl-CoA(4-) + L-carnitine <-> O-acetyl-L-carnitine + coenzyme A(4-)  (peroxisome)
   Genes: BCIN_02g02420

873. long-chain-fatty-acid---CoA ligase (6.2.1.3)
   ATP(4-) + coenzyme A(4-) + heptanoate -> AMP(2-) + heptanoyl-CoA + diphosphate(3-)  (peroxisome)
   Genes: BCIN_04g00760 or BCIN_07g04170

874. acyl-CoA oxidase (1.3.3.6)
   heptanoyl-CoA + dioxygen -> (2E)-heptenoyl-CoA + hydrogen peroxide + 2 H+  (peroxisome)
   Genes: BCIN_14g02030

875. enoyl-CoA hydratase (4.2.1.17|4.2.1.74), EC 1.1.1.35, 2.3.1.16
   (2E)-heptenoyl-CoA + H2O + 2 H+ -> (R)-3-hydroxy-heptanoyl-CoA  (peroxisome)
   Genes: BCIN_03g03940 or BCIN_12g00940 or BCIN_01g04960

876. 3-hydroxyacyl-CoA dehydrogenase (1.1.1.35|1.1.1.211), EC 2.3.1.16
   (R)-3-hydroxy-heptanoyl-CoA + NAD(1-) -> 3-oxo-heptanoyl-CoA + H+ + NADH(2-)  (peroxisome)
   Genes: BCIN_03g03940 or BCIN_12g00940 or BCIN_01g04960

877. 3-ketoacyl-CoA thiolase (2.3.1.16)
   3-oxo-heptanoyl-CoA + coenzyme A(4-) -> acetyl-CoA(4-) + pentanoyl-CoA(4-)  (peroxisome)
   Genes: BCIN_03g03940 or BCIN_12g00940 or BCIN_01g04960

878. acetyl-CoA:D-glucosamine-6-phosphate N-acetyltransferase (2.3.1.4)
   acetyl-CoA(4-) + alpha-D-glucosamine 6-phosphate <-> N-acetyl-D-glucosamine 6-phosphate + coenzyme A(4-) + H+  (peroxisome)
   Genes: BCIN_10g03040

879. N-Acetyl-D-glucosamine-6-phosphate amidohydrolase (3.5.1.25)
   N-acetyl-D-glucosamine 6-phosphate + H2O -> acetate + alpha-D-glucosamine 6-phosphate  (peroxisome)
   Genes: BCIN_01g09970 or BCIN_14g05340

880. long-chain-fatty-acid---CoA ligase (6.2.1.3)
   ATP(4-) + coenzyme A(4-) + cerotate -> AMP(2-) + hexacosanoyl-CoA + diphosphate(3-)  (peroxisome)
   Genes: BCIN_04g00760 or BCIN_07g04170

881. acyl-CoA oxidase (1.3.3.6)
   hexacosanoyl-CoA + dioxygen -> (2E)-hexacosenoyl-CoA + hydrogen peroxide  (peroxisome)
   Genes: BCIN_14g02030

882. enoyl-CoA hydratase (4.2.1.17|4.2.1.74), EC 1.1.1.35, 2.3.1.16
   (2E)-hexacosenoyl-CoA + H2O -> (R)-3-hydroxy-hexacosanoyl-CoA  (peroxisome)
   Genes: BCIN_03g03940 or BCIN_12g00940 or BCIN_01g04960

883. 3-hydroxyacyl-CoA dehydrogenase (1.1.1.35|1.1.1.211), EC 2.3.1.16
   (R)-3-hydroxy-hexacosanoyl-CoA + NAD(1-) -> 3-oxo-hexacosanoyl-CoA(4-) + H+ + NADH(2-)  (peroxisome)
   Genes: BCIN_03g03940 or BCIN_12g00940 or BCIN_01g04960

884. 3-ketoacyl-CoA thiolase (2.3.1.16)
   3-oxo-hexacosanoyl-CoA(4-) + coenzyme A(4-) -> acetyl-CoA(4-) + tetracosanoyl-CoA  (peroxisome)
   Genes: BCIN_03g03940 or BCIN_12g00940 or BCIN_01g04960

885. acyl-CoA oxidase (1.3.3.6)
   dioxygen + tetracosanoyl-CoA -> (2E)-tetracosenoyl-CoA + hydrogen peroxide  (peroxisome)
   Genes: BCIN_14g02030

886. enoyl-CoA hydratase (4.2.1.17|4.2.1.74)
   (2E)-tetracosenoyl-CoA + H2O -> (R)-3-hydroxy-tetracosanoyl-CoA  (peroxisome)
   Genes: BCIN_03g05840 or BCIN_07g04130

887. 3-hydroxyacyl-CoA dehydrogenase (1.1.1.35|1.1.1.211), EC 2.3.1.16
   (R)-3-hydroxy-tetracosanoyl-CoA + NAD(1-) -> 3-oxo-tetracosanoyl-CoA + H+ + NADH(2-)  (peroxisome)
   Genes: BCIN_03g03940 or BCIN_12g00940 or BCIN_01g04960

888. 3-ketoacyl-CoA thiolase (2.3.1.16)
   3-oxo-tetracosanoyl-CoA + coenzyme A(4-) -> acetyl-CoA(4-) + behenoyl-CoA(4-)  (peroxisome)
   Genes: BCIN_03g03940 or BCIN_12g00940 or BCIN_01g04960

889. Docosanoyl-CoA + H2O <=> CoA + Docosanoic acid (3.1.2.-)
   behenoyl-CoA(4-) + H2O -> behenate + coenzyme A(4-) + H+  (peroxisome)

890. long-chain-fatty-acid---CoA ligase (6.2.1.3)
   ATP(4-) + behenate + coenzyme A(4-) -> AMP(2-) + behenoyl-CoA(4-) + diphosphate(3-)  (peroxisome)
   Genes: BCIN_04g00760 or BCIN_07g04170

891. acyl-CoA oxidase (1.3.3.6)
   behenoyl-CoA(4-) + dioxygen -> (2E)-docosenoyl-CoA + hydrogen peroxide  (peroxisome)
   Genes: BCIN_14g02030

892. enoyl-CoA hydratase (4.2.1.17|4.2.1.74)
   (2E)-docosenoyl-CoA + H2O -> (3S)-3-hydroxy-docosanoyl-CoA(4-)  (peroxisome)
   Genes: BCIN_03g05840

893. 3-hydroxyacyl-CoA dehydrogenase (1.1.1.35|1.1.1.211), EC 2.3.1.16
   (3S)-3-hydroxy-docosanoyl-CoA(4-) + NAD(1-) -> 3-oxo-docosanoyl-CoA(4-) + H+ + NADH(2-)  (peroxisome)
   Genes: BCIN_03g03940 or BCIN_12g00940 or BCIN_01g04960

894. 3-ketoacyl-CoA thiolase (2.3.1.16)
   3-oxo-docosanoyl-CoA(4-) + coenzyme A(4-) -> acetyl-CoA(4-) + icosanoyl-CoA(4-)  (peroxisome)
   Genes: BCIN_03g03940 or BCIN_12g00940 or BCIN_01g04960

895. acyl-CoA oxidase (1.3.3.6)
   icosanoyl-CoA(4-) + dioxygen -> (2E)-icosenoyl-CoA + hydrogen peroxide  (peroxisome)
   Genes: BCIN_14g02030

896. enoyl-CoA hydratase (4.2.1.17|4.2.1.74), EC 1.1.1.35, 2.3.1.16
   (2E)-icosenoyl-CoA + H2O -> (R)-3-hydroxy-icosanoyl-CoA(4-)  (peroxisome)
   Genes: BCIN_03g03940 or BCIN_12g00940 or BCIN_01g04960

897. 3-hydroxyacyl-CoA dehydrogenase (1.1.1.35|1.1.1.211), EC 2.3.1.16
   (R)-3-hydroxy-icosanoyl-CoA(4-) + NAD(1-) -> 3-oxo-icosanoyl-CoA(4-) + H+ + NADH(2-)  (peroxisome)
   Genes: BCIN_03g03940 or BCIN_12g00940 or BCIN_01g04960

898. 3-ketoacyl-CoA thiolase (2.3.1.16)
   3-oxo-icosanoyl-CoA(4-) + coenzyme A(4-) -> acetyl-CoA(4-) + stearoyl-CoA(4-)  (peroxisome)
   Genes: BCIN_03g03940 or BCIN_12g00940 or BCIN_01g04960

899. acyl-CoA oxidase (1.3.3.6)
   dioxygen + stearoyl-CoA(4-) -> (2E)-octadecenoyl-CoA + hydrogen peroxide  (peroxisome)
   Genes: BCIN_14g02030

900. enoyl-CoA hydratase (4.2.1.17|4.2.1.74), EC 1.1.1.35, 2.3.1.16
   (2E)-octadecenoyl-CoA + H2O -> (R)-3-hydroxy-stearoyl-CoA  (peroxisome)
   Genes: BCIN_03g03940 or BCIN_12g00940 or BCIN_01g04960 or BCIN_05g07430 or BCIN_06g05400

901. 3-hydroxyacyl-CoA dehydrogenase (1.1.1.35|1.1.1.211), EC 2.3.1.16
   (R)-3-hydroxy-stearoyl-CoA + NAD(1-) -> 3-oxo-stearoyl-CoA + H+ + NADH(2-)  (peroxisome)
   Genes: BCIN_03g03940 or BCIN_12g00940 or BCIN_01g04960

902. 3-ketoacyl-CoA thiolase (2.3.1.16)
   3-oxo-stearoyl-CoA + coenzyme A(4-) -> acetyl-CoA(4-) + palmitoyl-CoA(4-)  (peroxisome)
   Genes: BCIN_03g03940 or BCIN_12g00940 or BCIN_01g04960

903. palmitoyl-CoA hydrolase (3.1.2.2|3.1.2.22)
   H2O + palmitoyl-CoA(4-) -> coenzyme A(4-) + H+ + palmitate  (peroxisome)
   Genes: BCIN_15g03910

904. long-chain-fatty-acid---CoA ligase (6.2.1.3)
   ATP(4-) + coenzyme A(4-) + lignocerate -> AMP(2-) + diphosphate(3-) + tetracosanoyl-CoA  (peroxisome)
   Genes: BCIN_04g00760 or BCIN_07g04170

905. ATP:sulfate adenylyltransferase (2.7.7.4)
   ATP(4-) + H+ + sulfate <-> 5'-adenylyl sulfate(2-) + diphosphate(3-)  (peroxisome)
   Genes: BCIN_01g04340

906. APS:ATP adenylyltransferase (2.7.7.53)
   5'-adenylyl sulfate(2-) + ATP(4-) -> P(1),P(4)-bis(5'-adenosyl) tetraphosphate(4-) + sulfate  (peroxisome)
   Genes: BCIN_10g00370 or BCIN_10g01090

907. (3.6.1.17|3.6.1.40.5)
   P(1),P(4)-bis(5'-adenosyl) tetraphosphate(4-) + H2O -> AMP(2-) + ATP(4-) + 2 H+  (peroxisome)
   Genes: BCIN_02g05880

908. long-chain-fatty-acid---CoA ligase (6.2.1.3)
   arachidate + ATP(4-) + coenzyme A(4-) -> AMP(2-) + icosanoyl-CoA(4-) + diphosphate(3-)  (peroxisome)
   Genes: BCIN_04g00760 or BCIN_07g04170

909. long-chain-fatty-acid---CoA ligase (6.2.1.3)
   ATP(4-) + coenzyme A(4-) + H+ + stearate -> AMP(2-) + diphosphate(3-) + stearoyl-CoA(4-)  (peroxisome)
   Genes: BCIN_04g00760 or BCIN_07g04170

910. long-chain-fatty-acid---CoA ligase (6.2.1.3)
   ATP(4-) + coenzyme A(4-) + heptadecanoate -> AMP(2-) + heptadecanoyl-CoA + diphosphate(3-)  (peroxisome)
   Genes: BCIN_04g00760 or BCIN_07g04170

911. acyl-CoA oxidase (1.3.3.6)
   heptadecanoyl-CoA + dioxygen -> (2E)-heptadecenoyl-CoA + hydrogen peroxide  (peroxisome)
   Genes: BCIN_14g02030

912. enoyl-CoA hydratase (4.2.1.17|4.2.1.74), EC 1.1.1.35, 2.3.1.16
   (2E)-heptadecenoyl-CoA + H2O -> (R)-3-hydroxy-heptadecanoyl-CoA  (peroxisome)
   Genes: BCIN_03g03940 or BCIN_12g00940 or BCIN_01g04960

913. 3-hydroxyacyl-CoA dehydrogenase (1.1.1.35|1.1.1.211), EC 2.3.1.16
   (R)-3-hydroxy-heptadecanoyl-CoA + NAD(1-) -> 3-oxo-heptadecanoyl-CoA + H+ + NADH(2-)  (peroxisome)
   Genes: BCIN_03g03940 or BCIN_12g00940 or BCIN_01g04960

914. 3-ketoacyl-CoA thiolase (2.3.1.16)
   3-oxo-heptadecanoyl-CoA + coenzyme A(4-) -> acetyl-CoA(4-) + pentadecanoyl-CoA  (peroxisome)
   Genes: BCIN_03g03940 or BCIN_12g00940 or BCIN_01g04960

915. acyl-CoA oxidase (1.3.3.6)
   dioxygen + pentadecanoyl-CoA -> (2E)-pentadecenoyl-CoA + hydrogen peroxide  (peroxisome)
   Genes: BCIN_14g02030

916. enoyl-CoA hydratase (4.2.1.17|4.2.1.74), EC 1.1.1.35, 2.3.1.16
   (2E)-pentadecenoyl-CoA + H2O -> (R)-3-hydroxy-pentadecanoyl-CoA  (peroxisome)
   Genes: BCIN_03g03940 or BCIN_12g00940 or BCIN_01g04960

917. 3-hydroxyacyl-CoA dehydrogenase (1.1.1.35|1.1.1.211), EC 2.3.1.16
   (R)-3-hydroxy-pentadecanoyl-CoA + NAD(1-) -> 3-oxo-pentadecanoyl-CoA + H+ + NADH(2-)  (peroxisome)
   Genes: BCIN_03g03940 or BCIN_12g00940 or BCIN_01g04960

918. 3-ketoacyl-CoA thiolase (2.3.1.16)
   3-oxo-pentadecanoyl-CoA + coenzyme A(4-) -> acetyl-CoA(4-) + tridecanoyl-CoA  (peroxisome)
   Genes: BCIN_03g03940 or BCIN_12g00940 or BCIN_01g04960

919. acyl-CoA oxidase (1.3.3.6)
   dioxygen + tridecanoyl-CoA -> (2E)-tridecenoyl-CoA + hydrogen peroxide + 2 H+  (peroxisome)
   Genes: BCIN_14g02030

920. enoyl-CoA hydratase (4.2.1.17|4.2.1.74), EC 1.1.1.35, 2.3.1.16
   (2E)-tridecenoyl-CoA + H2O -> (R)-3-hydroxy-tridecanoyl-CoA  (peroxisome)
   Genes: BCIN_03g03940 or BCIN_12g00940 or BCIN_01g04960

921. 3-hydroxyacyl-CoA dehydrogenase (1.1.1.35|1.1.1.211), EC 2.3.1.16
   (R)-3-hydroxy-tridecanoyl-CoA + NAD(1-) -> 3-oxo-tridecanoyl-CoA + H+ + NADH(2-)  (peroxisome)
   Genes: BCIN_03g03940 or BCIN_12g00940 or BCIN_01g04960

922. 3-ketoacyl-CoA thiolase (2.3.1.16)
   3-oxo-tridecanoyl-CoA + coenzyme A(4-) -> acetyl-CoA(4-) + undecanoyl-CoA  (peroxisome)
   Genes: BCIN_03g03940 or BCIN_12g00940 or BCIN_01g04960

923. acyl-CoA oxidase (1.3.3.6)
   2 H+ + dioxygen + undecanoyl-CoA -> (2E)-undecenoyl-CoA + hydrogen peroxide  (peroxisome)
   Genes: BCIN_14g02030

924. Delta3-Delta2-enoyl-CoA isomerase (5.3.3.8)
   (3E)-undecenoyl-CoA <-> (2E)-undecenoyl-CoA  (peroxisome)
   Genes: BCIN_16g03900 or BCIN_16g02260

925. enoyl-CoA hydratase (4.2.1.17|4.2.1.74), EC 1.1.1.35, 2.3.1.16
   (2E)-undecenoyl-CoA + H2O -> (R)-3-hydroxy-undecanoyl-CoA  (peroxisome)
   Genes: BCIN_03g03940 or BCIN_12g00940 or BCIN_01g04960

926. 3-hydroxyacyl-CoA dehydrogenase (1.1.1.35|1.1.1.211), EC 2.3.1.16
   (R)-3-hydroxy-undecanoyl-CoA + NAD(1-) -> 3-oxo-undecanoyl-CoA + H+ + NADH(2-)  (peroxisome)
   Genes: BCIN_03g03940 or BCIN_12g00940 or BCIN_01g04960

927. 3-ketoacyl-CoA thiolase (2.3.1.16)
   3-oxo-undecanoyl-CoA + coenzyme A(4-) -> acetyl-CoA(4-) + nonanoyl-CoA  (peroxisome)
   Genes: BCIN_03g03940 or BCIN_12g00940 or BCIN_01g04960

928. L-Homoserine:NAD+ oxidoreductase (1.1.1.3)
   L-aspartic acid 4-semialdehyde betaine + H+ + NADH(2-) -> L-homoserine zwitterion + NAD(1-)  (peroxisome)
   Genes: BCIN_11g00440

929. ATP:L-homoserine O-phosphotransferase (2.7.1.39)
   ATP(4-) + L-homoserine zwitterion -> ADP(3-) + H+ + O-phosphonato-L-homoserine(2-)  (peroxisome)
   Genes: BCIN_15g03680

930. O-phospho-L-homoserine phosphate-lyase (adding water L-threonine-forming) (4.2.3.1)
   H2O + O-phosphonato-L-homoserine(2-) -> phosphate + L-threonine zwitterion  (peroxisome)
   Genes: BCIN_07g02900

931. L-threonine ammonia-lyase (4.3.1.17|4.3.1.19)
   L-threonine zwitterion -> 2-oxobutanoate + ammonium  (peroxisome)
   Genes: BCIN_01g00210 or BCIN_04g03090 or BCIN_05g03750

932. 2-oxobutanoate:ferredoxin 2-oxidoreductase (CoA-propanoylating) (1.2.7.7)
   2-oxobutanoate + coenzyme A(4-) + NADP(3-) -> CO2 + NADPH(4-) + propionyl-CoA(4-)  (peroxisome)
   Genes: BCIN_15g04450

933. L-glutamate:NADP+ oxidoreductase (deaminating) (1.4.1.3|1.4.1.4|1.4.1.13)
   2-oxoglutarate + H+ + NADPH(4-) + ammonium -> L-glutamate + H2O + NADP(3-)  (peroxisome)
   Genes: BCIN_16g04050

934. L-tyrosine:2-oxoglutarate aminotransferase (2.6.1.1|2.6.1.5|2.6.1.9|2.6.1.57)
   3-(4-hydroxyphenyl)pyruvate + L-glutamate <-> 2-oxoglutarate + L-tyrosine zwitterion  (peroxisome)
   Genes: BCIN_12g05550 or BCIN_01g01410 or BCIN_04g03330

935. L-Phenylalanine:2-oxoglutarate aminotransferase (2.6.1.1|2.6.1.5|2.6.1.9|2.6.1.57)
   L-glutamate + keto-phenylpyruvate <-> 2-oxoglutarate + L-phenylalanine zwitterion  (peroxisome)
   Genes: BCIN_12g05550 or BCIN_01g01410 or BCIN_04g03330

936. L-Aspartate:2-oxoglutarate aminotransferase (2.6.1.1)
   L-glutamate + oxaloacetate(2-) <-> 2-oxoglutarate + L-aspartate  (peroxisome)
   Genes: BCIN_12g05550 or BCIN_01g01410 or BCIN_04g03330

937. ATP:L-aspartate 4-phosphotransferase (2.7.2.4)
   L-aspartate + ATP(4-) -> 4-phosphonato-L-aspartic acid(2-) + ADP(3-)  (peroxisome)
   Genes: BCIN_16g02850

938. L-Aspartate-4-semialdehyde:NADP+ oxidoreductase (phosphorylating) (1.2.1.11)
   4-phosphonato-L-aspartic acid(2-) + H+ + NADPH(4-) -> L-aspartic acid 4-semialdehyde betaine + NADP(3-) + phosphate  (peroxisome)
   Genes: BCIN_01g01820

939. L-homoserine:NADP+ oxidoreductase (1.1.1.3)
   L-aspartic acid 4-semialdehyde betaine + H+ + NADPH(4-) -> L-homoserine zwitterion + NADP(3-)  (peroxisome)
   Genes: BCIN_11g00440

940. Acetaldehyde:NADP+ oxidoreductase(1.2.1.4|1.2.1.5|1.2.1.-)
   acetaldehyde + H2O + NADP(3-) -> acetate + 2 H+ + NADPH(4-)  (peroxisome)
   Genes: BCIN_03g01130

941. 2.4-dienoyl-CoA reductase (NADPH) (1.3.1.34)
   (2E,4Z)-undecadienoyl-CoA + H+ + NADPH(4-) -> (3E)-undecenoyl-CoA + NADP(3-)  (peroxisome)
   Genes: BCIN_01g07920

942. (S)-Malate:NADP+ oxidoreductase(oxaloacetate-decarboxylating) (1.1.1.40)
   (S)-malate + NADP(3-) -> CO2 + NADPH(4-) + pyruvate  (peroxisome)
   Genes: BCIN_16g03120 or BCIN_07g03830

943. 2.4-dienoyl-CoA reductase (NADPH) (1.3.1.34)
   (2E,4Z,8Z,11Z)-tetradecatetraenoyl-CoA + H+ + NADPH(4-) -> (3E,8Z,11Z)-tetradecatrienoyl-CoA + NADP(3-)  (peroxisome)
   Genes: BCIN_01g07920

944. Delta3-Delta2-enoyl-CoA isomerase (5.3.3.8)
   (3E,8Z,11Z)-tetradecatrienoyl-CoA <-> (2E,8Z,11Z)-tetradecatrienoyl-CoA  (peroxisome)
   Genes: BCIN_16g03900 or BCIN_16g02260

945. enoyl-CoA hydratase (4.2.1.17|4.2.1.74), EC 1.1.1.35, 2.3.1.16
   (2E,8Z,11Z)-tetradecatrienoyl-CoA + H2O -> (R)-3-hydroxy-(8Z,11Z)-tetradecadienoyl-CoA  (peroxisome)
   Genes: BCIN_03g03940 or BCIN_12g00940 or BCIN_01g04960

946. 3-hydroxyacyl-CoA dehydrogenase (1.1.1.35|1.1.1.211), EC 2.3.1.16
   (R)-3-hydroxy-(8Z,11Z)-tetradecadienoyl-CoA + H+ + NAD(1-) -> 3-oxo-(8Z,11Z)-tetradecadienoyl-CoA + NADH(2-)  (peroxisome)
   Genes: BCIN_03g03940 or BCIN_12g00940 or BCIN_01g04960

947. 3-ketoacyl-CoA thiolase (2.3.1.16)
   3-oxo-(8Z,11Z)-tetradecadienoyl-CoA + coenzyme A(4-) -> (6Z,9Z)-dodecadienoyl-CoA + acetyl-CoA(4-) + 2 H+  (peroxisome)
   Genes: BCIN_03g03940 or BCIN_12g00940 or BCIN_01g04960

948. acyl-CoA oxidase (1.3.3.6)
   (6Z,9Z)-dodecadienoyl-CoA + 2 H+ + dioxygen -> (2E,6Z,9Z)-dodecatrienoyl-CoA + hydrogen peroxide  (peroxisome)
   Genes: BCIN_14g02030

949. enoyl-CoA hydratase (4.2.1.17|4.2.1.74), EC 1.1.1.35, 2.3.1.16
   (2E,6Z,9Z)-dodecatrienoyl-CoA + H2O -> (R)-3-hydroxy-(6Z,9Z)-dodecadienoyl-CoA  (peroxisome)
   Genes: BCIN_03g03940 or BCIN_12g00940 or BCIN_01g04960

950. 3-hydroxyacyl-CoA dehydrogenase (1.1.1.35|1.1.1.211), EC 2.3.1.16
   (R)-3-hydroxy-(6Z,9Z)-dodecadienoyl-CoA + H+ + NAD(1-) -> 3-oxo-(6Z,9Z)-dodecadienoyl-CoA + NADH(2-)  (peroxisome)
   Genes: BCIN_03g03940 or BCIN_12g00940 or BCIN_01g04960

951. 3-ketoacyl-CoA thiolase (2.3.1.16)
   3-oxo-(6Z,9Z)-dodecadienoyl-CoA + coenzyme A(4-) -> (4Z,7Z)-decadienoyl-CoA + acetyl-CoA(4-)  (peroxisome)
   Genes: BCIN_03g03940 or BCIN_12g00940 or BCIN_01g04960

952. acyl-CoA oxidase (1.3.3.6)
   (4Z,7Z)-decadienoyl-CoA + dioxygen -> (2E,4Z,7Z)-decatrienoyl-CoA + hydrogen peroxide + 2 H+  (peroxisome)
   Genes: BCIN_14g02030

953. 2.4-dienoyl-CoA reductase (NADPH) (1.3.1.34)
   (2E,4Z,7Z)-decatrienoyl-CoA + H+ + NADPH(4-) -> (3E,7Z)-decadienoyl-CoA + NADP(3-)  (peroxisome)
   Genes: BCIN_01g07920

954. Delta3-Delta2-enoyl-CoA isomerase (5.3.3.8)
   (3E,7Z)-decadienoyl-CoA <-> (2E,7Z)-decadienoyl-CoA  (peroxisome)
   Genes: BCIN_16g03900 or BCIN_16g02260

955. enoyl-CoA hydratase (4.2.1.17|4.2.1.74), EC 1.1.1.35, 2.3.1.16
   (2E,7Z)-decadienoyl-CoA + H2O -> (R)-3-hydroxy-(7Z)-decenoyl-CoA  (peroxisome)
   Genes: BCIN_03g03940 or BCIN_12g00940 or BCIN_01g04960

956. 3-hydroxyacyl-CoA dehydrogenase (1.1.1.35|1.1.1.211), EC 2.3.1.16
   (R)-3-hydroxy-(7Z)-decenoyl-CoA + NAD(1-) -> 3-oxo-(7Z)-decenoyl-CoA + H+ + NADH(2-)  (peroxisome)
   Genes: BCIN_03g03940 or BCIN_12g00940 or BCIN_01g04960

957. 3-ketoacyl-CoA thiolase (2.3.1.16)
   3-oxo-(7Z)-decenoyl-CoA + coenzyme A(4-) -> (5Z)-octenoyl-CoA + acetyl-CoA(4-) + 2 H+  (peroxisome)
   Genes: BCIN_03g03940 or BCIN_12g00940 or BCIN_01g04960

958. acyl-CoA oxidase (1.3.3.6)
   (5Z)-octenoyl-CoA + dioxygen -> (2E,5Z)-octadienoyl-CoA + hydrogen peroxide  (peroxisome)
   Genes: BCIN_14g02030

959. Delta3-Delta2-enoyl-CoA isomerase (5.3.3.8)
   (2E,5Z)-octadienoyl-CoA <-> (3E,5Z)-octadienoyl-CoA  (peroxisome)
   Genes: BCIN_16g03900 or BCIN_16g02260

960. Delta3-Delta2-enoyl-CoA isomerase (5.3.3.8)
   (3E,5Z)-octadienoyl-CoA <-> (2E,4Z)-octadienoyl-CoA  (peroxisome)
   Genes: BCIN_16g03900 or BCIN_16g02260

961. 2.4-dienoyl-CoA reductase (NADPH) (1.3.1.34)
   (2E,4Z)-octadienoyl-CoA + H+ + NADPH(4-) -> (3E)-octenoyl-CoA + NADP(3-)  (peroxisome)
   Genes: BCIN_01g07920

962. alcohol dehydrogenase (1.1.1.-)
   4-hydroxybenzaldehyde + H+ + NADH(2-) -> 4-hydroxybenzyl alcohol + NAD(1-)  (peroxisome)

963. (1.2.3.-)
   4-hydroxybenzyl alcohol + dioxygen -> 4-hydroxybenzaldehyde + hydrogen peroxide  (peroxisome)

964. L-glutamate:NAD+ oxidoreductase (deaminating) (1.4.1.2|1.4.1.3)
   L-glutamate + H2O + NAD(1-) -> 2-oxoglutarate + H+ + NADH(2-) + ammonium  (peroxisome)
   Genes: BCIN_03g07670

965. Phenylacetaldehyde:NAD+ oxidoreductase (1.2.1.5|1.2.1.39)
   H2O + NAD(1-) + phenylacetaldehyde -> 2 H+ + NADH(2-) + phenylacetate  (peroxisome)
   Genes: BCIN_03g01130 or BCIN_13g05810

966. Aldehyde:NADP+ oxidoreductase (1.2.1.5)
   2 H+ + NADPH(4-) + phenylacetate -> H2O + NADP(3-) + phenylacetaldehyde  (peroxisome)
   Genes: BCIN_03g01130

967. 4-Hydroxyphenylacetaldehyde:NAD+ oxidoreductase (1.2.1.5|1.2.1.29|1.2.1.53)
   (4-hydroxyphenyl)acetaldehyde + H2O + NAD(1-) -> (4-hydroxyphenyl)acetate + 2 H+ + NADH(2-)  (peroxisome)
   Genes: BCIN_03g01130

968. 4-Hydroxyphenylacetaldehyde:NADP+ oxidoreductase (1.2.1.5)
   (4-hydroxyphenyl)acetate + 2 H+ + NADPH(4-) -> (4-hydroxyphenyl)acetaldehyde + H2O + NADP(3-)  (peroxisome)
   Genes: BCIN_03g01130

969. Acetaldehyde:NAD+ oxidoreductase (1.2.1.3|1.2.1.5)
   acetaldehyde + H2O + NAD(1-) -> acetate + 2 H+ + NADH(2-)  (peroxisome)
   Genes: BCIN_03g01130

970. 3-hydroxyacyl-CoA dehydrogenase (1.1.1.35|1.1.1.211), EC 2.3.1.16
   (R)-3-hydroxy-(6Z)-tridecenoyl-CoA + NAD(1-) -> 3-oxo-(6Z)-tridecenoyl-CoA + 3 H+ + NADH(2-)  (peroxisome)
   Genes: BCIN_03g03940 or BCIN_12g00940 or BCIN_01g04960

971. 3-ketoacyl-CoA thiolase (2.3.1.16)
   3-oxo-(6Z)-tridecenoyl-CoA + coenzyme A(4-) -> (4Z)-undecenoyl-CoA + acetyl-CoA(4-)  (peroxisome)
   Genes: BCIN_03g03940 or BCIN_12g00940 or BCIN_01g04960